One subsystem of Path2Models BMID000000141583, a genome-scale metabolic model of Helicobacter felis (strain ATCC 49179 / NCTC 12436 / CS1): 2 reactions and 1 gene.
The model assigns no subsystems; reactions are grouped by the KEGG pathway of their KEGG reaction, so a group may be only a fragment of its pathway. Arrows are two-way because the pipeline did not curate directions.

- 2-oxoglutarate + L-tyrosine zwitterion <=> 3-(4-hydroxyphenyl)pyruvate + L-glutamate in the intracellular. L-tyrosine:2-oxoglutarate aminotransferase (EC 2.6.1.1, 2.6.1.5, 2.6.1.57, 2.6.1.9), encoded by HFELIS_RS00565.
- H(+) + H2O + dioxygen + L-tyrosine zwitterion <=> H(+) + NH4(+) + 3-(4-hydroxyphenyl)pyruvate + hydrogen peroxide in the intracellular. L-Tyrosine:oxygen oxidoreductase (deaminating) (EC 1.4.3.2), encoded by HFELIS_RS00565.

Subsystem: Isoquinoline alkaloid biosynthesis